wax esters biosynthesis II in Lachnobacterium bovis NK4B19
Subsystem of Lachnobacterium_bovis_NK4B19_[LacbovNK4B19_FD]-draft (thh32/MiMiC2), a genome-scale metabolic model of Lachnobacterium bovis NK4B19. It holds 33 reactions.

- ATP + CoA + Butyrate => PPi + H+ + AMP + Butyryl-CoA in the cytosol. Butanoate:CoA ligase (AMP-forming) (EC 6.2.1.3), no gene assigned.
- ATP + CoA + Palmitate => PPi + H+ + AMP + Palmitoyl-CoA in the cytosol. Palmitate:CoA ligase (AMP-forming) (EC 6.2.1.3), no gene assigned.
- ATP + CoA + fa1 => PPi + AMP + fa1coa in the cytosol. FACOAL140(ISO) (EC 6.2.1.3), no gene assigned.
- ATP + CoA + fa4 => PPi + AMP + fa4coa in the cytosol. FACOAL150(anteiso) (EC 6.2.1.3), no gene assigned.
- ATP + CoA + fa3 => PPi + AMP + fa3coa in the cytosol. FACOAL150(ISO) (EC 6.2.1.3), no gene assigned.
- ATP + CoA + fa6 => PPi + AMP + fa6coa in the cytosol. FACOAL160(ISO) (EC 6.2.1.3), no gene assigned.
- ATP + CoA + fa12 => PPi + AMP + fa12coa in the cytosol. FACOAL170(anteiso) (EC 6.2.1.3), no gene assigned.
- ATP + CoA + fa11 => PPi + AMP + fa11coa in the cytosol. FACOAL170(ISO) (EC 6.2.1.3), no gene assigned.
- ATP + CoA + Myristic acid => PPi + H+ + AMP + Myristoyl-CoA in the cytosol. acyl-coenzyme A ligase (EC 6.2.1.3), no gene assigned.
- ATP [cytosol] + CoA [cytosol] + H+ [extracellular space] + Decanoate [extracellular space] => PPi [cytosol] + 2 H+ [cytosol] + AMP [cytosol] + Decanoyl-CoA [cytosol]. fatty-acid-CoA ligase (decanoate transport via vectoral Co-A coupling) (EC 6.2.1.3), no gene assigned.
- ATP [cytosol] + CoA [cytosol] + H+ [extracellular space] + ddca [extracellular space] => PPi [cytosol] + 2 H+ [cytosol] + AMP [cytosol] + Lauroyl-CoA [cytosol]. fatty-acid-CoA ligase (dodecanoate transport via vectoral Co-A coupling) (EC 6.2.1.3), no gene assigned.
- ATP [cytosol] + CoA [cytosol] + H+ [extracellular space] + Myristic acid [extracellular space] => PPi [cytosol] + 2 H+ [cytosol] + AMP [cytosol] + Myristoyl-CoA [cytosol]. fatty-acid-CoA ligase (tetradecanoate transport via vectoral Co-A coupling) (EC 6.2.1.3), no gene assigned.
- ATP [cytosol] + CoA [cytosol] + H+ [extracellular space] + tetradecenoate [extracellular space] => PPi [cytosol] + H+ [cytosol] + AMP [cytosol] + Tetradecenoyl-CoA [cytosol]. fatty-acid-CoA ligase (tetradecenoate transport via vectoral Co-A coupling) (EC 6.2.1.3), no gene assigned.
- ATP [cytosol] + CoA [cytosol] + H+ [extracellular space] + Palmitate [extracellular space] => PPi [cytosol] + 2 H+ [cytosol] + AMP [cytosol] + Palmitoyl-CoA [cytosol]. fatty-acid-CoA ligase (hexadecanoate transport via vectoral Co-A coupling) (EC 6.2.1.3), no gene assigned.
- ATP [cytosol] + CoA [cytosol] + H+ [extracellular space] + hexadecenoate [extracellular space] => PPi [cytosol] + H+ [cytosol] + AMP [cytosol] + Hexadecenoyl-CoA [cytosol]. fatty-acid-CoA ligase (hexadecenoate transport via vectoral Co-A coupling) (EC 6.2.1.3), no gene assigned.
- ATP [cytosol] + CoA [cytosol] + H+ [extracellular space] + ocdca [extracellular space] => PPi [cytosol] + 2 H+ [cytosol] + AMP [cytosol] + strcoa [cytosol]. fatty-acid-CoA ligase (octadecanoate transport via vectoral Co-A coupling) (EC 6.2.1.3), no gene assigned.
- ATP [cytosol] + CoA [cytosol] + H+ [extracellular space] + octadecenoate [extracellular space] => PPi [cytosol] + H+ [cytosol] + AMP [cytosol] + Octadecenoyl-CoA [cytosol]. fatty-acid-CoA ligase (octadecenoate transport via vectoral Co-A coupling) (EC 6.2.1.3), no gene assigned.
- ATP [cytosol] + CoA [cytosol] + H+ [extracellular space] + Hexanoate [extracellular space] => PPi [cytosol] + 2 H+ [cytosol] + AMP [cytosol] + Hexanoyl-CoA [cytosol]. fatty-acid-CoA ligase (hexanoate transport via vectoral Co-A coupling) (EC 6.2.1.3), no gene assigned.
- ATP [cytosol] + CoA [cytosol] + H+ [extracellular space] + octanoate [extracellular space] => PPi [cytosol] + 2 H+ [cytosol] + AMP [cytosol] + Octanoyl-CoA [cytosol]. fatty-acid-CoA ligase (octanoate transport via vectoral Co-A coupling) (EC 6.2.1.3), no gene assigned.
- ATP + CoA + octanoate => PPi + H+ + AMP + Octanoyl-CoA in the cytosol. octanoyl-CoA ligase (EC 6.2.1.3), no gene assigned.
- ATP + CoA + octadecynoate => PPi + AMP + Octadecynoyl-CoA in the cytosol. fatty-acid--CoA ligase (octadecynoate) (EC 6.2.1.3), no gene assigned.
- ATP + CoA + ocdca => PPi + H+ + AMP + strcoa in the cytosol. acyl-coenzyme A ligase (EC 6.2.1.3), no gene assigned.
- ATP + CoA + ddca => PPi + H+ + AMP + Lauroyl-CoA in the cytosol. acyl-coenzyme A ligase (EC 6.2.1.3), no gene assigned.
- ATP + CoA + Decanoate => PPi + H+ + AMP + Decanoyl-CoA in the cytosol. fatty-acid--CoA ligase (decanoate), peroxisomal (EC 6.2.1.3), no gene assigned.
- ATP + CoA + Fatty acid (Iso-C16:1) <=> PPi + H+ + AMP + Iso-C16:1 CoA in the cytosol. fatty-acid--CoA ligase (Iso-C16:1) (EC 6.2.1.3), no gene assigned.
- ATP + CoA + Fatty acid (Anteiso-C17:1) <=> PPi + H+ + AMP + Anteiso-C17:1 CoA in the cytosol. fatty-acid--CoA ligase (anteiso-C17:1) (EC 6.2.1.3), no gene assigned.
- ATP + CoA + Fatty acid (Iso-C17:1) <=> PPi + H+ + AMP + Iso-C17:1 CoA in the cytosol. fatty-acid--CoA ligase (Iso-C17:1) (EC 6.2.1.3), no gene assigned.
- ATP + CoA + fa1 => PPi + AMP + Iso-C14:0 CoA in the cytosol. fatty-acid--CoA ligase (Iso-C14:0) (EC 6.2.1.3), no gene assigned.
- ATP + CoA + fa4 => PPi + AMP + Anteiso-C15:0 CoA in the cytosol. fatty-acid--CoA ligase (anteiso-C15:0) (EC 6.2.1.3), no gene assigned.
- ATP + CoA + fa3 => PPi + AMP + Iso-C15:0 CoA in the cytosol. fatty-acid--CoA ligase (Iso-C15:0) (EC 6.2.1.3), no gene assigned.
- ATP + CoA + fa6 => PPi + AMP + Iso-C16:0 CoA in the cytosol. fatty-acid--CoA ligase (Iso-C16:0) (EC 6.2.1.3), no gene assigned.
- ATP + CoA + fa11 => PPi + AMP + Iso-C17:0 CoA in the cytosol. fatty-acid--CoA ligase (Iso-C17:0) (EC 6.2.1.3), no gene assigned.
- ATP + CoA + Oleate => PPi + H+ + AMP + cis-octadec-9-enoyl-coa in the cytosol. acyl coa transferase (c18:1(c9)) (EC 6.2.1.3), no gene assigned.